2016_03_22_sbml_test (marichards/methanococcus): Glycerolipid and Glycerophospholipid Metabolism (Bacteria)
Organism: an organism or community that the file does not name
30 reactions and 5 genes.

1. isohexadecanoyl-phosphatidate cytidylyltransferase, EC 2.7.7.41
   1,2-diisohexadecanoyl-sn-glycerol 3-phosphate + CTP ⇌ CDP-1,2-diisohexadecanoylglycerol + PPi  (cytosol)
   Genes: kb|g.575.peg.1698

2. isohexadecanoyl-CDPdiacylglycerol-serine O-phosphatidyltransferase, EC 2.7.8.8
   L-Serine + CDP-1,2-diisohexadecanoylglycerol → H+ + CMP + Diisohexadecanoylphosphatidylserine  (cytosol)
   Genes: kb|g.575.peg.1171

3. CDP-diacylglycerol synthetase (n-C18:0), EC 2.7.7.41
   CTP + 1,2-dioctadecanoyl-sn-glycerol 3-phosphate ⇌ PPi + CDP-1,2-dioctadecanoylglycerol  (cytosol)
   Genes: kb|g.575.peg.1698

4. Phosphatidylserine syntase (n-C18:0), EC 2.7.8.8
   L-Serine + CDP-1,2-dioctadecanoylglycerol → H+ + CMP + phosphatidylserine dioctadecanoyl  (cytosol)
   Genes: kb|g.575.peg.1171

5. anteisoheptadecanoyl-phosphatidate cytidylyltransferase, EC 2.7.7.41
   CTP + 1,2-dianteisoheptadecanoyl-sn-glycerol 3-phosphate ⇌ PPi + CDP-1,2-dianteisoheptadecanoylglycerol  (cytosol)
   Genes: kb|g.575.peg.1698

6. anteisoheptadecanoyl-CDPdiacylglycerol-serine O-phosphatidyltransferase, EC 2.7.8.8
   L-Serine + CDP-1,2-dianteisoheptadecanoylglycerol → H+ + CMP + Dianteisoheptadecanoylphosphatidylserine  (cytosol)
   Genes: kb|g.575.peg.1171

7. CDP-diacylglycerol synthetase (n-C14:1), EC 2.7.7.41
   CTP + 1,2-ditetradec-7-enoyl-sn-glycerol 3-phosphate ⇌ PPi + CDP-1,2-ditetradec-7-enoylglycerol  (cytosol)
   Genes: kb|g.575.peg.1698

8. Phosphatidylserine syntase (n-C14:1), EC 2.7.8.8
   L-Serine + CDP-1,2-ditetradec-7-enoylglycerol → H+ + CMP + phosphatidylserine ditetradec-7-enoyl  (cytosol)
   Genes: kb|g.575.peg.1171

9. CDP-diacylglycerol synthetase (n-C16:0), EC 2.7.7.41
   CTP + 1,2-dihexadecanoyl-sn-glycerol 3-phosphate ⇌ PPi + CDP-1,2-dihexadecanoylglycerol  (cytosol)
   Genes: kb|g.575.peg.1698

10. Phosphatidylserine syntase (n-C16:0), EC 2.7.8.8
   L-Serine + CDP-1,2-dihexadecanoylglycerol → H+ + CMP + phosphatidylserine dihexadecanoyl  (cytosol)
   Genes: kb|g.575.peg.1171

11. CDP-diacylglycerol synthetase (n-C18:1), EC 2.7.7.41
   CTP + 1,2-dioctadec-11-enoyl-sn-glycerol 3-phosphate ⇌ PPi + CDP-1,2-dioctadec-11-enoylglycerol  (cytosol)
   Genes: kb|g.575.peg.1698

12. Phosphatidylserine syntase (n-C18:1), EC 2.7.8.8
   L-Serine + CDP-1,2-dioctadec-11-enoylglycerol → H+ + CMP + phosphatidylserine dioctadec-11-enoyl  (cytosol)
   Genes: kb|g.575.peg.1171

13. Glycerol:NAD+ oxidoreductase, EC 1.1.1.1, 1.1.1.2, 1.1.1.21, 1.1.1.72
   NAD + Glycerol ⇌ H+ + NADH + D-Glyceraldehyde  (cytosol)
   Genes: kb|g.575.peg.802

14. isotetradecanoyl-phosphatidate cytidylyltransferase, EC 2.7.7.41
   CTP + 1,2-diisotetradecanoyl-sn-glycerol 3-phosphate ⇌ PPi + CDP-1,2-diisotetradecanoylglycerol  (cytosol)
   Genes: kb|g.575.peg.1698

15. isotetradecanoyl-CDPdiacylglycerol-serine O-phosphatidyltransferase, EC 2.7.8.8
   L-Serine + CDP-1,2-diisotetradecanoylglycerol → H+ + CMP + Diisotetradecanoylphosphatidylserine  (cytosol)
   Genes: kb|g.575.peg.1171

16. CDP-diacylglycerol synthetase (n-C14:0), EC 2.7.7.41
   CTP + 1,2-ditetradecanoyl-sn-glycerol 3-phosphate ⇌ PPi + CDP-1,2-ditetradecanoylglycerol  (cytosol)
   Genes: kb|g.575.peg.1698

17. Phosphatidylserine syntase (n-C14:0), EC 2.7.8.8
   L-Serine + CDP-1,2-ditetradecanoylglycerol → H+ + CMP + phosphatidylserine ditetradecanoyl  (cytosol)
   Genes: kb|g.575.peg.1171

18. isopentadecanoyl-phosphatidate cytidylyltransferase, EC 2.7.7.41
   CTP + 1,2-diisopentadecanoyl-sn-glycerol 3-phosphate ⇌ PPi + CDP-1,2-diisopentadecanoylglycerol  (cytosol)
   Genes: kb|g.575.peg.1698

19. isopentadecanoyl-CDPdiacylglycerol-serine O-phosphatidyltransferase, EC 2.7.8.8
   L-Serine + CDP-1,2-diisopentadecanoylglycerol → H+ + CMP + Diisopentadecanoylphosphatidylserine  (cytosol)
   Genes: kb|g.575.peg.1171

20. Ethanol:NAD+ oxidoreductase, EC 1.1.1.1, 1.1.1.71
   NAD + Ethanol ⇌ H+ + NADH + Acetaldehyde  (cytosol)
   Genes: kb|g.575.peg.802

21. CDP-diacylglycerol synthetase (n-C12:0), EC 2.7.7.41
   CTP + 1,2-didodecanoyl-sn-glycerol 3-phosphate ⇌ PPi + CDP-1,2-didodecanoylglycerol  (cytosol)
   Genes: kb|g.575.peg.1698

22. Phosphatidylserine syntase (n-C12:0), EC 2.7.8.8
   L-Serine + CDP-1,2-didodecanoylglycerol → H+ + CMP + phosphatidylserine didodecanoyl  (cytosol)
   Genes: kb|g.575.peg.1171

23. anteisopentadecanoyl-phosphatidate cytidylyltransferase, EC 2.7.7.41
   CTP + 1,2-dianteisopentadecanoyl-sn-glycerol 3-phosphate ⇌ CDP-1,2-dianteisopentadecanoylglycerol + PPi  (cytosol)
   Genes: kb|g.575.peg.1698

24. anteisopentadecanoyl-CDPdiacylglycerol-serine O-phosphatidyltransferase, EC 2.7.8.8
   L-Serine + CDP-1,2-dianteisopentadecanoylglycerol → H+ + Dianteisopentadecanoylphosphatidylserine + CMP  (cytosol)
   Genes: kb|g.575.peg.1171

25. CDP-diacylglycerol synthetase (n-C16:1), EC 2.7.7.41
   CTP + 1,2-dihexadec-9-enoyl-sn-glycerol 3-phosphate ⇌ PPi + CDP-1,2-dihexadec-9-enoylglycerol  (cytosol)
   Genes: kb|g.575.peg.1698

26. Phosphatidylserine syntase (n-C16:1), EC 2.7.8.8
   L-Serine + CDP-1,2-dihexadec-9-enoylglycerol → H+ + CMP + phosphatidylserine dihexadec-9-enoyl  (cytosol)
   Genes: kb|g.575.peg.1171

27. D-Glyceraldehyde-3-phosphate ketol-isomerase, EC 5.3.1.1
   Glyceraldehyde3-phosphate ⇌ Glycerone-phosphate  (cytosol)
   Genes: kb|g.575.peg.687

28. isoheptadecanoyl-phosphatidate cytidylyltransferase, EC 2.7.7.41
   CTP + 1,2-diisoheptadecanoyl-sn-glycerol 3-phosphate ⇌ PPi + CDP-1,2-diisoheptadecanoylglycerol  (cytosol)
   Genes: kb|g.575.peg.1698

29. isoheptadecanoyl-CDPdiacylglycerol-serine O-phosphatidyltransferase, EC 2.7.8.8
   L-Serine + CDP-1,2-diisoheptadecanoylglycerol → H+ + CMP + Diisoheptadecanoylphosphatidylserine  (cytosol)
   Genes: kb|g.575.peg.1171

30. aldehyde dehydrogenase (aminoacetaldehyde, NAD)
   H2O + NAD + Aminoacetaldehyde → 2 H+ + NADH + Glycine  (cytosol)
   Genes: kb|g.575.peg.1487

Genes: kb|g.575.peg.1171, kb|g.575.peg.1698, kb|g.575.peg.802, kb|g.575.peg.687, kb|g.575.peg.1487